Lysine metabolism in Klebsiella pneumoniae subsp pneumoniae WGLW1
Subsystem of AGORA2 Klebsiella pneumoniae subsp pneumoniae WGLW1, a genome-scale metabolic model of Klebsiella pneumoniae subsp pneumoniae WGLW1, version 2.01. It holds 23 reactions and 27 genes.
Reactions are grouped by the subsystem they have in other AGORA2 strains.

1. 2-oxodipate:lipoamide 2-oxidoreductase(decarboxylating and acceptor-succinylating) (2OXOADOX)
   2-oxoadipate(2-) + Coenzyme A + Nicotinamide adenine dinucleotide → Carbon dioxide + glutaryl-CoA(5-) + Nicotinamide adenine dinucleotide - reduced  (cytoplasm)
   Genes: WP_004174445.1

2. Lysine biosynthesis AAA pathway 2/AcetylCoA to Lysine (ACCOALYS2)
   N2-Acetyl-L-aminoadipyl-delta-phosphate + Nicotinamide adenine dinucleotide phosphate - reduced → N2-Acetyl-L-aminoadipate semialdehyde + Nicotinamide adenine dinucleotide phosphate + hydrogenphosphate  (cytoplasm)
   Genes: WP_002913227.1 or HMPREF1305_RS23830 or WP_002920570.1 or WP_004176110.1 or HMPREF1305_RS13070

3. N2-(D-1-carboxylethyl)-L-lysine:NADP+ oxidoreductase (L-lysine-forming) (CELYSOR)
   Water + Lysopine + Nicotinamide adenine dinucleotide phosphate ⇌ proton + L-lysine + Nicotinamide adenine dinucleotide phosphate - reduced + Pyruvate  (cytoplasm)
   Genes: WP_004177276.1 or HMPREF1305_RS05665

4. L-Lysine:NAD+ 6-oxidoreductase (deaminating) (LYS6OR)
   Water + L-lysine + Nicotinamide adenine dinucleotide ⇌ L-allysine + proton + Nicotinamide adenine dinucleotide - reduced + Ammonium  (cytoplasm)
   Genes: HMPREF1305_RS21440

5. Lysine 2,3-aminomutase (EC 5.4.3.2) (LYSAM)
   L-lysine ⇌ (3S)-3,6-Diaminohexanoate  (cytoplasm)
   Genes: HMPREF1305_RS02630

6. lysine decarboxylase (LYSDC), EC 4.1.1.18
   proton + L-lysine → 1,5-Diaminopentane + Carbon dioxide  (cytoplasm)
   Genes: WP_004149805.1 or HMPREF1305_RS07140 or HMPREF1305_RS05050

7. Cadaverine aminotranferase (DAPAT)
   1,5-Diaminopentane + 2-Oxoglutarate → L-glutamate + Water + proton + Piperideine  (cytoplasm)

8. 5-aminopentanoate:2-oxoglutarate aminotransferase (APTNAT), EC 2.6.1.48
   5-Aminopentanoate + 2-Oxoglutarate ⇌ L-glutamate + 5-Oxopentanoate  (cytoplasm)

9. succinyldiaminopimelate transaminase (SDPTA), EC 2.6.1.17
   2-Oxoglutarate + N-Succinyl-LL-2,6-diaminoheptanedioate ⇌ L-glutamate + N-Succinyl-2-L-amino-6-oxoheptanedioate  (cytoplasm)
   Genes: HMPREF1305_RS23560

10. glutarate-semialdehyde:NAD+ oxidoreductase (OXPTNDH), EC 1.2.1.20
   Water + Nicotinamide adenine dinucleotide + 5-Oxopentanoate ⇌ Glutarate + 2 proton + Nicotinamide adenine dinucleotide - reduced  (cytoplasm)

11. glutaryl-CoA synthetase (GLCOAS), EC 6.2.1.6
   ATP + Coenzyme A + Glutarate → ADP + glutaryl-CoA(5-) + hydrogenphosphate  (cytoplasm)

12. Piperideine dehydrogenase (PPRDNDH), EC 1.5.1
   2 Water + Nicotinamide adenine dinucleotide + Piperideine → 5-Aminopentanoate + proton + Nicotinamide adenine dinucleotide - reduced  (cytoplasm)

13. Lysine racemase (LYSR)
   L-lysine ⇌ D-lysine  (cytoplasm)
   Genes: HMPREF1305_RS18285 or HMPREF1305_RS01665

14. D-2,6-Diaminohexanoic acid 5,6-aminomutase (DAHAM)
   D-lysine ⇌ 2,5-Diaminohexanoate  (cytoplasm)
   Genes: WP_004177366.1

15. dihydrodipicolinate synthase (DHDPS), EC 4.3.3.7
   L-Aspartate 4-semialdehyde + Pyruvate → 2,3-Dihydrodipicolinate + 2 Water + proton  (cytoplasm)

16. Dihydrodipicolinate reductase (NADPH), reversible (DHDPRyr), EC 1.3.1.26
   2,3-Dihydrodipicolinate + proton + Nicotinamide adenine dinucleotide phosphate - reduced ⇌ Nicotinamide adenine dinucleotide phosphate + 2,3,4,5-Tetrahydrodipicolinate  (cytoplasm)

17. tetrahydrodipicolinate succinylase (THDPS), EC 2.3.1.117
   Water + Succinyl-CoA + 2,3,4,5-Tetrahydrodipicolinate → Coenzyme A + N-Succinyl-2-L-amino-6-oxoheptanedioate  (cytoplasm)
   Genes: WP_002889295.1 or HMPREF1305_RS04950 or WP_002889295.1 or HMPREF1305_RS04950

18. HMR 6975 (HMR_6975), EC 2.1.1.43
   S-Adenosyl-L-methionine + Peptidyl-L-lysine → Protein N6-Methyl-L-Lysine + S-Adenosyl-L-homocysteine  (cytoplasm)
   Genes: HMPREF1305_RS17865

19. S-Adenosyl-L-Methionine:Cytochrome-C-L-Lysine N6-Methyltransferase (HMR_6976), EC 2.1.1.43
   Protein N6-Methyl-L-Lysine + S-Adenosyl-L-methionine → Protein N6,N6-dimethyl-L-lysine + S-Adenosyl-L-homocysteine  (cytoplasm)
   Genes: HMPREF1305_RS17865

20. L-2-Amino-6-oxopimelate conversion to 2,3,4,5-Tetrahydrodipicolinate (spontaneous) (L2A6ODs)
   L-2-Amino-6-oxopimelate → Water + proton + 2,3,4,5-Tetrahydrodipicolinate  (cytoplasm)

21. succinyl-diaminopimelate desuccinylase (SDPDS), EC 3.5.1.18
   Water + N-Succinyl-LL-2,6-diaminoheptanedioate → LL-2,6-Diaminoheptanedioate + Succinate  (cytoplasm)
   Genes: HMPREF1305_RS18685

22. diaminopimelate epimerase (DAPE), EC 5.1.1.7
   LL-2,6-Diaminoheptanedioate ⇌ meso-2,6-Diaminoheptanedioate  (cytoplasm)
   Genes: WP_002883394.1 or HMPREF1305_RS01505

23. diaminopimelate decarboxylase (DAPDC), EC 4.1.1.20
   meso-2,6-Diaminoheptanedioate + proton → Carbon dioxide + L-lysine  (cytoplasm)
   Genes: WP_002915990.1 or HMPREF1305_RS20835 or HMPREF1305_RS18175 or WP_004174976.1